# Cardiolipin Biosynthesis CL(22:5(4Z,7Z,10Z,13Z,16Z)/18:4(6Z,9Z,12Z,15Z)/22:5(7Z,10Z,13Z,16Z,19Z)/16:1(9Z)) (SMP0708657)

Organism: Rattus norvegicus
Category: Metabolite Pathway / Metabolic

## Description
Cardiolipin (CL) is an important component of the inner mitochondrial membrane where it constitutes about 20% of the total lipid composition. It is essential for the optimal function of numerous enzymes that are involved in mitochondrial energy metabolism (Wikipedia). Cardiolipin biosynthesis occurs mainly in the mitochondria, but there also exists an alternative synthesis route for CDP-diacylglycerol that takes place in the endoplasmic reticulum. This second route may supplement this pathway. All membrane-localized enzymes are coloured dark green in the image. First, dihydroxyacetone phosphate (or glycerone phosphate) from glycolysis is used by the cytosolic enzyme glycerol-3-phosphate dehydrogenase [NAD(+)] to synthesize sn-glycerol 3-phosphate. Second, the mitochondrial outer membrane enzyme glycerol-3-phosphate acyltransferase esterifies an acyl-group to the sn-1 position of sn-glycerol 3-phosphate to form 1-acyl-sn-glycerol 3-phosphate (lysophosphatidic acid or LPA). Third, the enzyme 1-acyl-sn-glycerol-3-phosphate acyltransferase converts LPA into phosphatidic acid (PA or 1,2-diacyl-sn-glycerol 3-phosphate) by esterifying an acyl-group to the sn-2 position of the glycerol backbone. PA is then transferred to the inner mitochondrial membrane to continue cardiolipin synthesis. Fourth, magnesium-dependent phosphatidate cytidylyltransferase catalyzes the conversion of PA into CDP-diacylglycerol. Fifth, CDP-diacylglycerol--glycerol-3-phosphate 3-phosphatidyltransferase synthesizes phosphatidylglycerophosphate (PGP). Sixth, phosphatidylglycerophosphatase and protein-tyrosine phosphatase dephosphorylates PGP to form phosphatidylglycerol (PG). Last, cardiolipin synthase catalyzes the synthesis of cardiolipin by transferring a phosphatidyl group from a second CDP-diacylglycerol to PG. It requires a divalent metal cation cofactor.

## References
PMID 15057822, PMID 22673903, PMID 15489334, PMID 15632090